One subsystem of GCF_020709455.1 (pascalaldo/bigg_models_data), a genome-scale metabolic model of an organism or community that the file does not name: 25 reactions and 39 genes.
The model file names no subsystems; reactions are grouped by the subsystem or pathway that their identifiers have in BiGG, VMH, KEGG or MetaCyc, so a group may be only a fragment of its pathway.

1. 6-phospho-beta-glucosidase, EC 3.2.1.86
   H2O + Salicin 6-phosphate <-> 2-(Hydroxymethyl)phenol + D-Glucose 6-phosphate  (cytosol)
   Genes: CLOINNGCF_020709455_19015

2. Glucose-6-phosphate phosphatase, EC 3.1.3.58, 3.1.3.9
   D-Glucose 6-phosphate + H2O -> D-Glucose + Phosphate  (cytosol)
   Genes: CLOINNGCF_020709455_13745 or CLOINNGCF_020709455_14065 or CLOINNGCF_020709455_17145 or CLOINNGCF_020709455_18365

3. Aldose 1-epimerase (glucose)
   D-Glucose (glc__bD_c) <-> D-Glucose (glc__D_c)  (cytosol)
   Genes: CLOINNGCF_020709455_11520

4. GalMr_2
   Alpha D-glucose <-> D-Glucose  (cytosol)
   Genes: CLOINNGCF_020709455_01510

5. Hexokinase (D-glucose:ATP), EC 2.7.1.1, 2.7.1.2
   ATP + D-Glucose -> ADP + D-Glucose 6-phosphate + H+  (cytosol)
   Genes: CLOINNGCF_020709455_13835 or CLOINNGCF_020709455_14135

6. Glucose-6-phosphate isomerase, EC 5.3.1.9
   D-Glucose 6-phosphate <-> D-Fructose 6-phosphate  (cytosol)
   Genes: CLOINNGCF_020709455_07435 or CLOINNGCF_020709455_11720

7. Glucose 6 phosphate isomerase, EC 5.3.1.9
   Beta D glucose 6 phosphate <-> D-Fructose 6-phosphate  (cytosol)
   Genes: CLOINNGCF_020709455_07435

8. Phosphofructokinase, EC 2.7.1.11
   ATP + D-Fructose 6-phosphate -> ADP + D-Fructose 1,6-bisphosphate + H+  (cytosol)
   Genes: CLOINNGCF_020709455_08290 or CLOINNGCF_020709455_13350

9. Fructose-bisphosphate aldolase, EC 4.1.2.13
   D-Fructose 1,6-bisphosphate <-> Dihydroxyacetone phosphate + Glyceraldehyde 3-phosphate  (cytosol)
   Genes: CLOINNGCF_020709455_05900 or CLOINNGCF_020709455_05955 or CLOINNGCF_020709455_09335 or CLOINNGCF_020709455_12695 or CLOINNGCF_020709455_16140 or CLOINNGCF_020709455_18750 or CLOINNGCF_020709455_18920 or CLOINNGCF_020709455_19155

10. Triose-phosphate isomerase, EC 5.3.1.1
   Dihydroxyacetone phosphate <-> Glyceraldehyde 3-phosphate  (cytosol)
   Genes: CLOINNGCF_020709455_06160 or CLOINNGCF_020709455_06165

11. Glyceraldehyde-3-phosphate dehydrogenase, EC 1.2.1.12, 1.2.1.59
   Glyceraldehyde 3-phosphate + NAD+ + Phosphate <-> 3-Phospho-D-glyceroyl phosphate + H+ + NADH  (cytosol)
   Genes: CLOINNGCF_020709455_04435

12. Glyceraldehyde-3-phosphate dehydrogenase (NAD(P)+) (phosphorylating), EC 1.2.1.13, 1.2.1.59
   3-Phospho-D-glyceroyl phosphate + H+ + NADPH -> Glyceraldehyde 3-phosphate + NADP+ + Phosphate  (cytosol)
   Genes: CLOINNGCF_020709455_04435

13. Phosphoglycerate kinase, EC 2.7.2.3
   3-Phospho-D-glycerate + ATP <-> 3-Phospho-D-glyceroyl phosphate + ADP  (cytosol)
   Genes: CLOINNGCF_020709455_06165

14. Fructose-bisphosphatase, EC 3.1.3.11
   D-Fructose 1,6-bisphosphate + H2O -> D-Fructose 6-phosphate + Phosphate  (cytosol)
   Genes: CLOINNGCF_020709455_01535

15. Glucose-6-phosphateisomerase,glycosome
   Alpha-D-glucose 6 phosphate <-> D-Fructose 6-phosphate  (cytosol)
   Genes: CLOINNGCF_020709455_07435

16. Enolase, EC 4.2.1.11
   D-Glycerate 2-phosphate <-> H2O + Phosphoenolpyruvate  (cytosol)
   Genes: CLOINNGCF_020709455_04495

17. Pyruvate kinase, EC 2.7.1.40
   ADP + H+ + Phosphoenolpyruvate -> ATP + Pyruvate  (cytosol)
   Genes: CLOINNGCF_020709455_00940 or CLOINNGCF_020709455_08295

18. L-lactate dehydrogenase, EC 1.1.1.27
   L-Lactate + NAD+ <-> H+ + NADH + Pyruvate  (cytosol)
   Genes: CLOINNGCF_020709455_02500

19. Pyruvate-ferredoxin oxidoreductase, EC 1.2.7.1, 1.2.7.11
   CoA + 2 Oxidized ferredoxin + Pyruvate -> Acetyl-CoA + CO2 + 2 Reduced ferredoxin + H+  (cytosol)
   Genes: CLOINNGCF_020709455_01640

20. Glucose-1-phosphatase, EC 3.1.3.10
   D-Glucose 1-phosphate + H2O -> D-Glucose + Phosphate  (cytosol)
   Genes: CLOINNGCF_020709455_01535 or CLOINNGCF_020709455_09610 or CLOINNGCF_020709455_18365

21. Glucose-1-phosphate adenylyltransferase, EC 2.7.7.27
   ATP + D-Glucose 1-phosphate + H+ -> ADPglucose + Diphosphate  (cytosol)
   Genes: CLOINNGCF_020709455_05540 or CLOINNGCF_020709455_09210 or CLOINNGCF_020709455_09215 or (CLOINNGCF_020709455_09210 and CLOINNGCF_020709455_09215)

22. Glucokinase/hexokinase (glc-A)
   ATP + Alpha D-glucose -> ADP + Alpha-D-glucose 6 phosphate + H+  (cytosol)
   Genes: CLOINNGCF_020709455_13835

23. Phosphoglycerate mutase, EC 5.4.2.1, 5.4.2.11, 5.4.2.12
   D-Glycerate 2-phosphate <-> 3-Phospho-D-glycerate  (cytosol)
   Genes: CLOINNGCF_020709455_07615 or CLOINNGCF_020709455_13875 or CLOINNGCF_020709455_16905 or CLOINNGCF_020709455_18805

24. 1,4-alpha-glucan branching enzyme (glycogen -> bglycogen), EC 2.4.1.18
   Glycogen C6H10O5 -> Branching glycogen  (cytosol)
   Genes: CLOINNGCF_020709455_04155

25. Glycogen debranching enzyme (bglycogen -> glycogen), EC 2.4.1.18
   Branching glycogen -> Glycogen C6H10O5  (cytosol)

Subsystem: Glycolysis / Gluconeogenesis